# Dioxin degradation - Mycobacterium tuberculosis variant microti
KEGG pathway mmic00621
Organism: Mycobacterium tuberculosis variant microti (Prokaryotes > Bacteria > Actinomycetota > Mycobacterium)
The steps and any description are KEGG's general ones. This genome's genes are matched to them by orthology.
Class: Metabolism > Xenobiotics biodegradation and metabolism

Dioxins and dioxin-like compounds, including PCDDs, PCDFs and PCBs, are persistent organic pollutants (POPs) that are resistant to environmental degradation. However, POPs can be degraded by certain microorganisms with acquisition of a novel set of enzymes, such as biphenyl degradation by Paraburkholderia xenovorans LB400 involving four novel enzymes encoded in operon-like structures. DDT, another POP, and carbazol are also known to be degraded in similar pathways.

Reactions
  2-Hydroxy-2,4-pentadienoate => 4-Hydroxy-2-oxopentanoate. 2-Hydroxy-2,4-pentadienoate + H2O <=> 4-Hydroxy-2-oxopentanoate (R02601, EC 4.2.1.80). Catalysed by 2-keto-4-pentenoate hydratase: RN08_3912.
  4-Hydroxy-2-oxopentanoate => Pyruvate + Acetaldehyde. Acetaldehyde + Pyruvate <=> 4-Hydroxy-2-oxopentanoate (R00750, EC 4.1.3.39). Catalysed by 4-hydroxy 2-oxovalerate aldolase: RN08_3829, RN08_3910.
  Acetaldehyde => Acetyl-CoA. Acetaldehyde + CoA + NAD+ <=> Acetyl-CoA + NADH + H+ (R00228, EC 1.2.1.10). Catalysed by acetaldehyde dehydrogenase: RN08_3911.
